# Cardiolipin Biosynthesis CL(i-12:0/13:0/i-13:0/15:0) (SMP0669952)

Organism: Rattus norvegicus
Category: Metabolite Pathway / Metabolic
Propagated by homology from SMP0228136

## Summary
Cardiolipin (CL) is an important component of the inner mitochondrial membrane where it constitutes about 20% of the total lipid composition. It is essential for the optimal function of numerous enzymes that are involved in mitochondrial energy metabolism (Wikipedia). Cardiolipin biosynthesis occurs mainly in the mitochondria, but there also exists an alternative synthesis route for CDP-diacylglycerol that takes place in the endoplasmic reticulum. This second route may supplement this pathway. All membrane-localized enzymes are coloured dark green in the image. First, dihydroxyacetone phosphate (or glycerone phosphate) from glycolysis is used by the cytosolic enzyme glycerol-3-phosphate dehydrogenase [NAD(+)] to synthesize sn-glycerol 3-phosphate. Second, the mitochondrial outer membrane enzyme glycerol-3-phosphate acyltransferase esterifies an acyl-group to the sn-1 position of sn-glycerol 3-phosphate to form 1-acyl-sn-glycerol 3-phosphate (lysophosphatidic acid or LPA). Third, the enzyme 1-acyl-sn-glycerol-3-phosphate acyltransferase converts LPA into phosphatidic acid (PA or 1,2-diacyl-sn-glycerol 3-phosphate) by esterifying an acyl-group to the sn-2 position of the glycerol backbone. PA is then transferred to the inner mitochondrial membrane to continue cardiolipin synthesis. Fourth, magnesium-dependent phosphatidate cytidylyltransferase catalyzes the conversion of PA into CDP-diacylglycerol. Fifth, CDP-diacylglycerol--glycerol-3-phosphate 3-phosphatidyltransferase synthesizes phosphatidylglycerophosphate (PGP). Sixth, phosphatidylglycerophosphatase and protein-tyrosine phosphatase dephosphorylates PGP to form phosphatidylglycerol (PG). Last, cardiolipin synthase catalyzes the synthesis of cardiolipin by transferring a phosphatidyl group from a second CDP-diacylglycerol to PG. It requires a divalent metal cation cofactor.

## References
PMID 15057822, PMID 22673903, PMID 15489334, PMID 15632090